blankName (saracardoso/Metabolic_Models): Omega-6 fatty acid metabolism
Organism: Homo sapiens
39 reactions and 38 genes.

- H+ + linoleoyl-CoA + NADPH + O2 -> gamma-linolenoyl-CoA + 2 H2O + NADP+ in the cytosol. MAR02368 (EC 1.14.19.3), encoded by FADS2 or FADS1 or FADS3. Closed in the default model.
- gamma-linolenoyl-CoA + H+ + malonyl-CoA -> 3-oxo-dihomo-gamma-linolenoyl-CoA + CO2 + CoA in the cytosol. MAR02371 (EC 2.3.1.199), encoded by ELOVL5 or ELOVL1 or ELOVL4 or ELOVL3 or ELOVL7 or ELOVL6 or ELOVL2. PMID 10970790, 10970790.
- 3-oxo-dihomo-gamma-linolenoyl-CoA + H+ + NADPH -> 3(S)-hydroxy-dihomo-gamma-linolenoyl-CoA + NADP+ in the cytosol. MAR02374, no gene assigned.
- 3(S)-hydroxy-dihomo-gamma-linolenoyl-CoA -> H2O + trans-2-cis,cis,cis-8,11,14-eicosatetraenoyl-CoA in the cytosol. MAR02376, no gene assigned.
- H+ + NADPH + trans-2-cis,cis,cis-8,11,14-eicosatetraenoyl-CoA -> dihomo-gamma-linolenoyl-CoA + NADP+ in the cytosol. MAR02378 (EC 1.3.1.93), encoded by TECR or TECRL. PMID 10970790, 10970790.
- dihomo-gamma-linolenoyl-CoA + H+ + NADPH + O2 -> arachidonyl-CoA + 2 H2O + NADP+ in the cytosol. MAR02380 (EC 1.14.19.-), encoded by FADS2 or FADS1 or FADS3. Closed in the default model.
- arachidonyl-CoA + H+ + malonyl-CoA -> 3-oxo-docosa-7,10,13,16-all-cis-tetraenoyl-CoA + CO2 + CoA in the cytosol. MAR02383 (EC 2.3.1.199), encoded by ELOVL5 or ELOVL1 or ELOVL4 or ELOVL3 or ELOVL7 or ELOVL6 or ELOVL2. PMID 10970790, 10970790.
- 3-oxo-docosa-7,10,13,16-all-cis-tetraenoyl-CoA + H+ + NADPH -> 3(S)-hydroxy-docosa-7,10,13,16-all-cis-tetraenoyl-CoA + NADP+ in the cytosol. MAR02387 (EC 1.1.1.330), encoded by HSD17B12. PMID 10970790, 10970790.
- 3(S)-hydroxy-docosa-7,10,13,16-all-cis-tetraenoyl-CoA -> (2E,7Z,10Z,13Z,16Z)-docosapentaenoyl-CoA + H2O in the cytosol. MAR02389 (EC 4.2.1.134), encoded by HACD3 or HIGD2A or HACD1 or HACD4 or HACD2. PMID 10970790, 10970790.
- (2E,7Z,10Z,13Z,16Z)-docosapentaenoyl-CoA + H+ + NADPH -> (7Z,10Z,13Z,16Z)-docosatetraenoyl-CoA + NADP+ in the cytosol. MAR02391, no gene assigned.
- (7Z,10Z,13Z,16Z)-docosatetraenoyl-CoA + H+ + NADPH + O2 -> (4Z,7Z,10Z,13Z,16Z)-docosapentaenoyl-CoA + 2 H2O + NADP+ in the cytosol. MAR02393, no gene assigned. Closed in the default model.
- (7Z,10Z,13Z,16Z)-docosatetraenoyl-CoA + H+ + malonyl-CoA -> 3-oxo-tetracosa-9,12,15,18-all-cis-tetraenoyl-CoA + CO2 + CoA in the cytosol. MAR02395 (EC 2.3.1.199), encoded by ELOVL5 or ELOVL1 or ELOVL4 or ELOVL3 or ELOVL7 or ELOVL6 or ELOVL2.
- 3-oxo-tetracosa-9,12,15,18-all-cis-tetraenoyl-CoA + H+ + NADPH -> 3(S)-hydroxy-tetracosa-12,15,18,21-all-cis-tetraenoyl-CoA + NADP+ in the cytosol. MAR02397 (EC 1.1.1.330), encoded by HSD17B12. PMID 10970790, 10970790.
- 3(S)-hydroxy-tetracosa-12,15,18,21-all-cis-tetraenoyl-CoA -> 2-trans-9,12,15,18-all-cis-tetracosapentaenoyl-CoA + H2O in the cytosol. MAR02399 (EC 4.2.1.134), encoded by HACD3 or HIGD2A or HACD1 or HACD4 or HACD2. PMID 10970790, 10970790.
- 2-trans-9,12,15,18-all-cis-tetracosapentaenoyl-CoA + H+ + NADPH -> (9Z,12Z,15Z,18Z)-tetracosatetraenoyl-CoA + NADP+ in the cytosol. MAR02401 (EC 1.3.1.93), encoded by TECR or TECRL. PMID 10970790, 10970790.
- (9Z,12Z,15Z,18Z)-tetracosatetraenoyl-CoA + H+ + NADPH + O2 -> (6Z,9Z,12Z,15Z,18Z)-tetracosapentaenoyl-CoA + 2 H2O + NADP+ in the cytosol. MAR02403, no gene assigned.
- dihomo-gamma-linolenoyl-CoA + H+ + malonyl-CoA -> 3-oxo-docosa-cis,cis,cis-10,13,16-trienoyl-CoA + CO2 + CoA in the cytosol. MAR02415 (EC 2.3.1.199), encoded by ELOVL5 or ELOVL1 or ELOVL4 or ELOVL3 or ELOVL7 or ELOVL6 or ELOVL2. PMID 10970790, 10970790.
- 3-oxo-docosa-cis,cis,cis-10,13,16-trienoyl-CoA + H+ + NADPH -> 3(S)-hydroxy-10,13,16-all-cis-docosatrienoyl-CoA + NADP+ in the cytosol. MAR02417 (EC 1.1.1.330), encoded by HSD17B12. PMID 10970790, 10970790.
- 3(S)-hydroxy-10,13,16-all-cis-docosatrienoyl-CoA -> H2O + trans,cis,cis,cis-2,10,13,16-docosatetraenoyl-CoA in the cytosol. MAR02419 (EC 4.2.1.134), encoded by HACD3 or HIGD2A or HACD1 or HACD4 or HACD2. PMID 10970790, 10970790.
- H+ + NADPH + trans,cis,cis,cis-2,10,13,16-docosatetraenoyl-CoA -> 10,13,16-docosatrienoyl-CoA + NADP+ in the cytosol. MAR02421 (EC 1.3.1.93), encoded by TECR or TECRL. PMID 10970790, 10970790.
- (6Z,9Z,12Z,15Z,18Z)-tetracosapentaenoyl-CoA + O2 -> H2O2 + trans-2-all-cis-6,9,12,15,18-tetracosahexaenoyl-CoA in the peroxisome. MAR02408 (EC 1.3.3.6), encoded by ACOX3 or ACOX1. PMID 11734209, 11734209.
- H2O + trans-2-all-cis-6,9,12,15,18-tetracosahexaenoyl-CoA -> 3(S)-hydroxy-tetracosa-6,9,12,15,18-all-cis-pentaenoyl-CoA in the peroxisome. MAR02409 (EC 4.2.1.17), encoded by HADHA and EHHADH and ECI1 and ECI2. PMID 11734209, 11734209.
- 3(S)-hydroxy-tetracosa-6,9,12,15,18-all-cis-pentaenoyl-CoA + NAD+ -> 3-oxo-all-cis-6,9,12,15,18-tetracosapentaenoyl-CoA + H+ + NADH in the peroxisome. MAR02410 (EC 1.1.1.35, 1.1.1.211), encoded by ACAA1 and EHHADH and HSD17B4. PMID 11734209, 11734209.
- 3-oxo-all-cis-6,9,12,15,18-tetracosapentaenoyl-CoA + CoA -> (4Z,7Z,10Z,13Z,16Z)-docosapentaenoyl-CoA + acetyl-CoA in the peroxisome. MAR02411 (EC 2.3.1.16), encoded by ACAA1 and MYO5B. PMID 11734209, 11734209.
- H+ + linoleoyl-CoA + malonyl-CoA -> 3-oxoeicosa-cis,cis-11,14-dienoyl-CoA + CO2 + CoA in the cytosol. MAR02423 (EC 2.3.1.199), encoded by ELOVL5 or ELOVL1 or ELOVL4 or ELOVL3 or ELOVL7 or ELOVL6 or ELOVL2. PMID 10970790, 10970790.
- 3-oxoeicosa-cis,cis-11,14-dienoyl-CoA + H+ + NADPH -> (3S)-hydroxy-eicosa-cis,cis-11,14-dienoyl-CoA + NADP+ in the cytosol. MAR02426 (EC 1.1.1.330), encoded by HSD17B12. PMID 10970790, 10970790.
- (3S)-hydroxy-eicosa-cis,cis-11,14-dienoyl-CoA -> H2O + trans,cis,cis-2,11,14-eicosatrienoyl-CoA in the cytosol. MAR02428 (EC 4.2.1.134), encoded by HACD3 or HIGD2A or HACD1 or HACD4 or HACD2. PMID 10970790, 10970790.
- H+ + NADPH + trans,cis,cis-2,11,14-eicosatrienoyl-CoA -> (11Z,14Z)-eicosadienoyl-CoA + NADP+ in the cytosol. MAR02430 (EC 1.3.1.93), encoded by TECR or TECRL. PMID 10970790, 10970790.
- (11Z,14Z)-eicosadienoyl-CoA + H+ + malonyl-CoA -> 3-oxodocasa-cis,cis-13,16-dienoyl-CoA + CO2 + CoA in the cytosol. MAR02433 (EC 2.3.1.199), encoded by ELOVL5 or ELOVL1 or ELOVL4 or ELOVL3 or ELOVL7 or ELOVL6 or ELOVL2. PMID 10970790, 10970790.
- 3-oxodocasa-cis,cis-13,16-dienoyl-CoA + H+ + NADPH -> (3S)-hydroxy-docasa-cis,cis-13,16-dienoyl-CoA + NADP+ in the cytosol. MAR02434 (EC 1.1.1.330), encoded by HSD17B12. PMID 10970790, 10970790.
- (3S)-hydroxy-docasa-cis,cis-13,16-dienoyl-CoA -> H2O + trans,cis,cis-2,13,16-docasatrienoyl-CoA in the cytosol. MAR02435 (EC 4.2.1.134), encoded by HACD3 or HIGD2A or HACD1 or HACD4 or HACD2. PMID 10970790, 10970790.
- H+ + NADPH + trans,cis,cis-2,13,16-docasatrienoyl-CoA -> (13Z,16Z)-docosadienoyl-CoA + NADP+ in the cytosol. MAR02436 (EC 1.3.1.93), encoded by TECR or TECRL. PMID 10970790, 10970790.
- FAD + gamma-linolenoyl-CoA -> (2E,6Z,9Z,12Z)-octadecatetraenoyl-CoA + FADH2 in the mitochondria. MAR03452 (EC 1.3.8.7, 1.3.8.8, 1.3.8.9, 1.3.99.-), encoded by ACADVL or ACADL or ACADM or ACAD9. PMID 10407780, 7775433.
- (2E,6Z,9Z,12Z)-octadecatetraenoyl-CoA + H2O -> 3(S)-hydroxy-(6Z,9Z,12Z)-octadecatrienoyl-CoA in the mitochondria. MAR03453 (EC 4.2.1.17), encoded by HADHA and EHHADH and ECHS1. PMID 10407780, 7775433.
- 3(S)-hydroxy-(6Z,9Z,12Z)-octadecatrienoyl-CoA + NAD+ <-> 3-oxo-(6Z,9Z,12Z)-octadecatrienoyl-CoA + H+ + NADH in the mitochondria. MAR03454 (EC 1.1.1.35, 1.1.1.211), encoded by HSD17B10 and HADHA and HADH. PMID 10407780, 7775433.
- (4Z,7Z,10Z)-hexadecatrienoyl-CoA + acetyl-CoA <-> 3-oxo-(6Z,9Z,12Z)-octadecatrienoyl-CoA + CoA in the mitochondria. MAR03455 (EC 2.3.1.16, 1.1.1.211), encoded by HADHA and HADHB and ACAA2. PMID 10407780, 7775433.
- (4Z,7Z,10Z)-hexadecatrienoyl-CoA + O2 -> (2E,4Z,7Z,10Z)-hexadecatetraenoyl-CoA + H2O2 in the mitochondria. MAR03456 (EC 1.3.8.7, 1.3.8.8, 1.3.8.9, 1.3.99.-), encoded by ACADVL or ACADL or ACADM or ACAD9. PMID 10407780, 7775433.
- (2E,4Z,7Z,10Z)-hexadecatetraenoyl-CoA + H+ + NADPH <-> (3Z,7Z,10Z)-hexadecatrienoyl-CoA + NADP+ in the mitochondria. MAR03457 (EC 1.3.1.34), encoded by DECR1 or DECR2. PMID 10407780, 7775433.
- (3Z,7Z,10Z)-hexadecatrienoyl-CoA -> trans,cis,cis-2,7,10-hexadecatrienoyl-CoA in the mitochondria. MAR03458 (EC 5.3.3.8), encoded by ECI1 or ECI2. PMID 10407780, 7775433.